De Novo Triacylglycerol Biosynthesis TG(18:0/18:4(6Z,9Z,12Z,15Z)/22:6(4Z,7Z,10Z,13Z,16Z,19Z)) (SMP0018766, PW019641)

Organism: Homo sapiens
Category: Metabolic

Summary:
A triglyceride (TG, triacylglycerol, TAG, or triacylglyceride) is an ester derived from glycerol and three fatty acids. Triglycerides are the main constituents of body fat in humans and other animals, as well as vegetable fat. They are also present in the blood to enable the bidirectional transference of adipose fat and blood glucose from the liver, and are a major component of human skin oils. (Wikipedia) De novo biosynthesis of triglycerides is also known as the phosphatidic acid pathway, and it is mainly associated with the liver and adipose tissue. All membrane-localized enzymes are coloured dark green in the image. First, dihydroxyacetone phosphate (or glycerone phosphate) from glycolysis is used by the cytosolic enzyme glycerol-3-phosphate dehydrogenase [NAD(+)] to synthesize sn-glycerol 3-phosphate. Second, the mitochondrial outer membrane enzyme glycerol-3-phosphate acyltransferase esterifies an acyl-group to the sn-1 position of sn-glycerol 3-phosphate to form 1-acyl-sn-glycerol 3-phosphate (lysophosphatidic acid or LPA). The next three steps are localized to the endoplasmic reticulum membrane. The enzyme 1-acyl-sn-glycerol-3-phosphate acyltransferase converts LPA into phosphatidic acid (1,2-diacyl-sn-glycerol 3-phosphate) by esterifying an acyl-group to the sn-2 position of the glycerol backbone. Next, magnesium-dependent phosphatidate phosphatase catalyzes the conversion of phosphatidic acid into diacylglycerol. Last, the enzyme diacylglycerol O-acyltransferase synthesizes triacylglycerol from diacylglycerol and a fatty acyl-CoA.

Proteins:
Glycerol-3-phosphate acyltransferase 1, mitochondrial (GPAM, Q9HCL2); Glycerol-3-phosphate dehydrogenase [NAD(+)], cytoplasmic (GPD1, P21695); 1-acyl-sn-glycerol-3-phosphate acyltransferase alpha (AGPAT1, Q99943); Diacylglycerol O-acyltransferase 1 (DGAT1, O75907); Phosphatidate phosphatase LPIN1 (LPIN1, Q14693)

Metabolites:
Coenzyme A; DG(18:0/18:4(6Z,9Z,12Z,15Z)/0:0); Dihydroxyacetone phosphate; Docosahexaenoyl-CoA; Glycerol 3-phosphate; Hydrogen Ion; LPA(18:0/0:0); NAD; NADH; PA(18:0/18:4(6Z,9Z,12Z,15Z)); Phosphate; Stearidonoyl-CoA; Stearoyl-CoA; TG(18:0/18:4(6Z,9Z,12Z,15Z)/22:6(4Z,7Z,10Z,13Z,16Z,19Z)); Water

Steps:
1. NADH + Dihydroxyacetone phosphate + Hydrogen Ion => NAD + Glycerol 3-phosphate; catalyst: Glycerol-3-phosphate dehydrogenase [NAD(+)], cytoplasmic (GPD1)
2. Stearoyl-CoA + Glycerol 3-phosphate => Coenzyme A + LPA(18:0/0:0); catalyst: Glycerol-3-phosphate acyltransferase 1, mitochondrial (GPAM)
3. LPA(18:0/0:0) + Stearidonoyl-CoA => Coenzyme A + PA(18:0/18:4(6Z,9Z,12Z,15Z)); catalyst: 1-acyl-sn-glycerol-3-phosphate acyltransferase alpha (AGPAT1)
4. Water + PA(18:0/18:4(6Z,9Z,12Z,15Z)) => DG(18:0/18:4(6Z,9Z,12Z,15Z)/0:0) + Phosphate; catalyst: Phosphatidate phosphatase LPIN1 (LPIN1)
5. Docosahexaenoyl-CoA + DG(18:0/18:4(6Z,9Z,12Z,15Z)/0:0) => Coenzyme A + TG(18:0/18:4(6Z,9Z,12Z,15Z)/22:6(4Z,7Z,10Z,13Z,16Z,19Z)); catalyst: Diacylglycerol O-acyltransferase 1 (DGAT1)

Linked pathways:
Glycolysis via Dihydroxyacetone phosphate

References:
PMID 18238778, PMID 21873652, PMID 16214399, PMID 8944226, PMID 24549054, PMID 7772607, PMID 14702039, PMID 17974005